Aminoacyl-tRNA biosynthesis - Corynebacterium sp. ATCC 6931
KEGG pathway coa00970
Organism: Corynebacterium sp. ATCC 6931 (Prokaryotes > Bacteria > Actinomycetota > Corynebacterium)
Genes are placed on KEGG's reference pathway by orthology. The organism may not use every step.
Class: Genetic Information Processing > Translation

## Reactions
L-Tyrosine => L-Tyrosyl-tRNA(Tyr). ATP + L-Tyrosine + tRNA(Tyr) <=> AMP + Diphosphate + L-Tyrosyl-tRNA(Tyr) (R02918, EC 6.1.1.1). Catalysed by tyrosyl-tRNA synthetase: tyrS (DR71_159).
L-Alanine => L-Alanyl-tRNA. ATP + L-Alanine + tRNA(Ala) <=> AMP + Diphosphate + L-Alanyl-tRNA (R03038, EC 6.1.1.7). Catalysed by alanyl-tRNA synthetase: alaS (DR71_2154).
L-Arginine => L-Arginyl-tRNA(Arg). ATP + L-Arginine + tRNA(Arg) <=> AMP + Diphosphate + L-Arginyl-tRNA(Arg) (R03646, EC 6.1.1.19). Catalysed by arginyl-tRNA synthetase: argS (DR71_1861).
L-Asparaginyl-tRNA(Asn) => L-Aspartyl-tRNA(Asn). L-Asparaginyl-tRNA(Asn) + L-Glutamate + Orthophosphate + ADP <=> L-Aspartyl-tRNA(Asn) + L-Glutamine + ATP + H2O (R04212, EC 6.3.5.6). Catalysed by aspartyl-tRNA(Asn)/glutamyl-tRNA(Gln) amidotransferase subunit A: gatA (DR71_1904); aspartyl-tRNA(Asn)/glutamyl-tRNA(Gln) amidotransferase subunit B: gatB (DR71_1911); aspartyl-tRNA(Asn)/glutamyl-tRNA(Gln) amidotransferase subunit C: gatC (DR71_1903).
L-Cysteine => L-Cysteinyl-tRNA(Cys). ATP + L-Cysteine + tRNA(Cys) <=> AMP + Diphosphate + L-Cysteinyl-tRNA(Cys) (R03650, EC 6.1.1.16). Catalysed by cysteinyl-tRNA synthetase: cysS (DR71_759).
Glutaminyl-tRNA => L-Glutamyl-tRNA(Gln). Glutaminyl-tRNA + L-Glutamate + Orthophosphate + ADP <=> L-Glutamyl-tRNA(Gln) + L-Glutamine + ATP + H2O (R03905, EC 6.3.5.7). Catalysed by aspartyl-tRNA(Asn)/glutamyl-tRNA(Gln) amidotransferase subunit A: gatA; aspartyl-tRNA(Asn)/glutamyl-tRNA(Gln) amidotransferase subunit B: gatB; aspartyl-tRNA(Asn)/glutamyl-tRNA(Gln) amidotransferase subunit C: gatC.
Glycine => Glycyl-tRNA(Gly). ATP + Glycine + tRNA(Gly) <=> AMP + Diphosphate + Glycyl-tRNA(Gly) (R03654, EC 6.1.1.14). Catalysed by glycyl-tRNA synthetase: glyS (DR71_412).
L-Histidine => L-Histidyl-tRNA(His). ATP + L-Histidine + tRNA(His) <=> AMP + Diphosphate + L-Histidyl-tRNA(His) (R03655, EC 6.1.1.21). Catalysed by histidyl-tRNA synthetase: hisS (DR71_2148).
L-Isoleucine => L-Isoleucyl-tRNA(Ile). ATP + L-Isoleucine + tRNA(Ile) <=> AMP + Diphosphate + L-Isoleucyl-tRNA(Ile) (R03656, EC 6.1.1.5). Catalysed by isoleucyl-tRNA synthetase: ileS (DR71_282).
L-Leucine => L-Leucyl-tRNA. ATP + L-Leucine + tRNA(Leu) <=> AMP + Diphosphate + L-Leucyl-tRNA (R03657, EC 6.1.1.4). Catalysed by leucyl-tRNA synthetase: leuS (DR71_1043).
L-Lysine => L-Lysyl-tRNA. ATP + L-Lysine + tRNA(Lys) <=> AMP + Diphosphate + L-Lysyl-tRNA (R03658, EC 6.1.1.6). Catalysed by lysyl-tRNA synthetase, class II: lysS (DR71_790).
L-Methionine => L-Methionyl-tRNA. ATP + L-Methionine + tRNA(Met) <=> AMP + Diphosphate + L-Methionyl-tRNA (R03659, EC 6.1.1.10). Catalysed by methionyl-tRNA synthetase: metG (DR71_586).
L-Methionyl-tRNA + 10-Formyltetrahydrofolate <=> Tetrahydrofolate + N-Formylmethionyl-tRNA (R03940, EC 2.1.2.9). Catalysed by methionyl-tRNA formyltransferase: fmt (DR71_2179).
L-Phenylalanine => L-Phenylalanyl-tRNA(Phe). ATP + L-Phenylalanine + tRNA(Phe) <=> AMP + Diphosphate + L-Phenylalanyl-tRNA(Phe) (R03660, EC 6.1.1.20). Catalysed by phenylalanyl-tRNA synthetase alpha chain: pheS (DR71_172); phenylalanyl-tRNA synthetase beta chain: pheT (DR71_171).
L-Proline => L-Prolyl-tRNA(Pro). ATP + L-Proline + tRNA(Pro) <=> AMP + Diphosphate + L-Prolyl-tRNA(Pro) (R03661, EC 6.1.1.15). Catalysed by prolyl-tRNA synthetase: proS (DR71_2025).
L-Serine => L-Seryl-tRNA(Ser). ATP + L-Serine + tRNA(Ser) <=> AMP + Diphosphate + L-Seryl-tRNA(Ser) (R03662, EC 6.1.1.11). Catalysed by seryl-tRNA synthetase: serS (DR71_985).
L-Threonine => L-Threonyl-tRNA(Thr). ATP + L-Threonine + tRNA(Thr) <=> AMP + Diphosphate + L-Threonyl-tRNA(Thr) (R03663, EC 6.1.1.3). Catalysed by threonyl-tRNA synthetase: thrS (DR71_2127).
L-Tryptophan => L-Tryptophanyl-tRNA(Trp). ATP + L-Tryptophan + tRNA(Trp) <=> AMP + Diphosphate + L-Tryptophanyl-tRNA(Trp) (R03664, EC 6.1.1.2). Catalysed by tryptophanyl-tRNA synthetase: trpS (DR71_1536).
L-Valine => L-Valyl-tRNA(Val). ATP + L-Valine + tRNA(Val) <=> AMP + Diphosphate + L-Valyl-tRNA(Val) (R03665, EC 6.1.1.9). Catalysed by valyl-tRNA synthetase: valS (DR71_1713).
L-Aspartate => L-Aspartyl-tRNA(Asp). tRNA(Asp) + L-Aspartate + ATP <=> L-Aspartyl-tRNA(Asp) + Diphosphate + AMP (R05577, EC 6.1.1.12). Catalysed by aspartyl-tRNA synthetase: aspS (DR71_2150).
L-Glutamate => L-Glutamyl-tRNA(Glu). tRNA(Glu) + L-Glutamate + ATP <=> L-Glutamyl-tRNA(Glu) + Diphosphate + AMP (R05578, EC 6.1.1.17). Catalysed by glutamyl-tRNA synthetase: gluQ (DR71_1211), gltX (DR71_1936).
L-Serine => L-Seryl-tRNA(Sec). ATP + L-Serine + tRNA(Sec) <=> AMP + Diphosphate + L-Seryl-tRNA(Sec) (R08218, EC 6.1.1.11). Catalysed by seryl-tRNA synthetase: serS.

## Other genes on the map
DR71_403: tRNA Asn [K14220]
DR71_2121: tRNA Cys [K14222]
DR71_1687: tRNA His [K14226]
DR71_1078: tRNA Ile [K14227]
DR71_685: tRNA Phe [K14231]
DR71_1405: tRNA Trp [K14235]
DR71_1402: tRNA Tyr [K14236]
